One subsystem of Stanieria-Cyanosphaera (paromita98/RECONSTRUCTION-OF-GENOME-SCALE-METABOLIC-MODEL), a genome-scale metabolic model of Stanieria cyanosphaera: 3 reactions and 2 genes.

reaction | equation | compartment | EC | gene rule | PMID
L-Serine:pyruvate aminotransferase | Pyruvate + L-Serine <-> L-Alanine + Hydroxypyruvate | cytosol | 2.6.1.51 | NC_019748_1_3441822_3440662 | -
D-Glycerate:NAD+ 2-oxidoreductase | NAD + Glycerate <-> H+ + NADH + Hydroxypyruvate | cytosol | 1.1.1.81 | NC_019748_1_2529910_2528933 | -
D-Glycerate:NADP+ 2-oxidoreductase | NADP + Glycerate <-> H+ + NADPH + Hydroxypyruvate | cytosol | 1.1.1.81 | NC_019748_1_2529910_2528933 | -

Subsystem: L-serine biosynthesis II